One subsystem of 161879.0 (lanl/friendlyNets), a genome-scale metabolic model of Corynebacterium kroppenstedtii: 3 reactions and 8 genes.
The model file names no subsystems; reactions are grouped by the subsystem or pathway that their identifiers have in BiGG, VMH, KEGG or MetaCyc, so a group may be only a fragment of its pathway.

1. thiosulfate:cyanide sulfurtranserase, EC 2.8.1.1
   HCN + H2S2O3 ⇌ Thiocyanate + H+ + Sulfite  (cytosol)
   Genes: QRQ64765.1 or QRQ65283.1 or QRQ64200.1

2. hydrogen-sulfide:NADP+ oxidoreductase, EC 1.8.1.2, 1.8.2.2
   3 H2O + 3 NADP + H2S ⇌ 3 NADPH + 3 H+ + Sulfite  (cytosol)
   Genes: QRQ65640.1

3. adenosine 3',5'-bisphosphate,sulfite:oxidized-thioredoxin oxidoreductase (3'-phosphoadenosine-5'-phosphosulfate -forming), EC 1.8.4.8
   3-phosphoadenylylsulfate + trdrd → Adenosine 3-5-bisphosphate + H+ + Sulfite + trdox  (cytosol)
   Genes: (QRQ64127.1 and (QRQ64128.1 or QRQ64127.1)) or QRQ65537.1 or QRQ65569.1

Subsystem: Sulfur metabolism